Generated by homology with MetaCyc database (JunGeng/Microbiota-D3): bisabolene biosynthesis (engineered)
Organism: an organism or community that the file does not name
3 reactions and 2 genes.

1. isopentenyl-diphosphate Delta-isomerase;isopentenyl-diphosphate delta-isomerase;isopentenyl diphosphate isomerase;isopentenyl pyrophosphate isomerase;IPP isomerase (IPPISOM-RXN), EC 5.3.3.2
   isopentenyl diphosphate <-> dimethylallyl diphosphate  (system)
   Genes: WP_076631866.1

2. geranyl pyrophosphate synthase;dimethylallyltransferase;geranylpyrophosphate synthase;geranyl diphosphate synthase;dimethylallyltranstransferase (GPPSYN-RXN), EC 2.5.1.1
   dimethylallyl diphosphate + isopentenyl diphosphate -> geranyl diphosphate + diphosphate  (system)
   Genes: WP_056948325.1

3. farnesyl diphosphate synthase;omega,E,E-farnesyl diphosphate synthase;farnesyl pyrophosphate synthase (FPPSYN-RXN), EC 2.5.1.10
   isopentenyl diphosphate + geranyl diphosphate -> (2E,6E)-farnesyl diphosphate + diphosphate  (system)
   Genes: WP_056948325.1

Genes: WP_076631866.1, WP_056948325.1